Linoleic acid metabolism in Nocardioides sp. (strain BAA-499 / JS614)
Subsystem of Path2Models BMID000000141618, a genome-scale metabolic model of Nocardioides sp. (strain BAA-499 / JS614). It holds 1 reaction and 4 genes.
The model assigns no subsystems; reactions are grouped by the KEGG pathway of their KEGG reaction, so a group may be only a fragment of its pathway. Arrows are two-way because the pipeline did not curate directions.

- 2 H2O + gamma-linolenate + an oxidized electron acceptor ⇌ AH2 + linoleate + dioxygen in the intracellular. Linoleoyl-CoA,hydrogen-donor:oxygen oxidoreductase (EC 1.14.19.-, 1.14.19.3), encoded by Noca_3667 or MetaCyc_GH4V_3716_MONOMER or MetaCyc_GH4V_3816_MONOMER or MetaCyc_GH4V_4535_MONOMER. KEGG R07063.